One subsystem of filtered-Reactions.tbl (DriesClose/Validation-PaRMMoSaHN), a genome-scale metabolic model of an organism or community that the file does not name: 3 reactions and 1 gene.

1. UDP-N-acetyl-D-glucosamine 2-epimerase, EC 5.1.3.14
   H2O + UDP-N-acetylglucosamine → UDP + N-Acetyl-D-mannosamine  (cytosol)
   Genes: EGBHEG_24720

2. UDP-N-acetyl-D-glucosamine 2-epimerase, EC 5.1.3.14
   UDP-N-acetylglucosamine ⇌ UDP-N-acetyl-D-mannosamine  (cytosol)
   Genes: EGBHEG_24720

3. N-acetyl-D-mannosamine N-acetylmannosaminohydrolase, EC 5.1.3.14
   H2O + UDP-N-acetyl-D-mannosamine → UDP + N-Acetyl-D-mannosamine  (cytosol)
   Genes: EGBHEG_24720

Subsystem: poly(ribitol phosphate) wall teichoic acid biosynthesis II (S. aureus)